Cardiolipin Biosynthesis CL(18:1(9Z)/16:0/20:4(5Z,8Z,11Z,14Z)/18:1(9Z)) (SMP0094377, PW095398)

Organism: Rattus norvegicus
Category: Metabolic

Reactions:
1. NADH + Dihydroxyacetone phosphate + Hydrogen Ion => NAD + Glycerol 3-phosphate; catalysed by Glycerol-3-phosphate dehydrogenase [NAD(+)], cytoplasmic (Gpd1l)
2. Oleoyl-CoA + Glycerol 3-phosphate => Coenzyme A + LPA(18:1(9Z)/0:0); catalysed by Glycerol-3-phosphate acyltransferase 2, mitochondrial (Gpat2)
3. LPA(18:1(9Z)/0:0) + Palmityl-CoA => Coenzyme A + PA(18:1(9Z)/16:0); catalysed by 1-acylglycerol-3-phosphate O-acyltransferase 1
4. Transport: PA(18:1(9Z)/16:0) [Mitochondrial Outer Membrane] => PA(18:1(9Z)/16:0) [Mitochondrial Inner Membrane]
5. PA(18:1(9Z)/16:0) + Cytidine triphosphate => CDP-DG(18:1(9Z)/16:0) + Pyrophosphate; catalysed by Phosphatidate cytidylyltransferase (Cds2); EC 2.7.7.41
6. CDP-DG(18:1(9Z)/16:0) + Glycerol 3-phosphate => Cytidine monophosphate + PGP(18:1(9Z)/16:0); catalysed by CDP-diacylglycerol--glycerol-3-phosphate 3-phosphatidyltransferase (Pgs1); EC 2.7.8.5
7. PGP(18:1(9Z)/16:0) + Water => PG(18:1(9Z)/16:0) + Phosphate; catalysed by Phosphatidylglycerophosphatase and protein-tyrosine phosphatase 1 (Ptpmt1)
8. CDP-DG(20:4(5Z,8Z,11Z,14Z)/18:1(9Z)) + PG(18:1(9Z)/16:0) => Cytidine monophosphate + CL(18:1(9Z)/16:0/20:4(5Z,8Z,11Z,14Z)/18:1(9Z)); catalysed by Cardiolipin synthase (CMP-forming) (Crls1)

Linked pathways:
Glycolysis via Dihydroxyacetone phosphate

Proteins:
Phosphatidate cytidylyltransferase (Cds2, G3V8W2); Phosphatidylglycerophosphatase and protein-tyrosine phosphatase 1 (Ptpmt1, G3V7B6); CDP-diacylglycerol--glycerol-3-phosphate 3-phosphatidyltransferase (Pgs1, D4A5W8); Cardiolipin synthase (CMP-forming) (Crls1, Q5U2V5); Glycerol-3-phosphate dehydrogenase [NAD(+)] (Gpd1l, D3ZAP9); Glycerol-3-phosphate acyltransferase 2, mitochondrial (Gpat2, D3ZI76); 1-acylglycerol-3-phosphate O-acyltransferase 1

Metabolites:
CDP-DG(18:1(9Z)/16:0); CDP-DG(20:4(5Z,8Z,11Z,14Z)/18:1(9Z)); CL(18:1(9Z)/16:0/20:4(5Z,8Z,11Z,14Z)/18:1(9Z)); Coenzyme A; Cytidine monophosphate; Cytidine triphosphate; Dihydroxyacetone phosphate; Glycerol 3-phosphate; Hydrogen Ion; LPA(18:1(9Z)/0:0); NAD; NADH; Oleoyl-CoA; PA(18:1(9Z)/16:0); PG(18:1(9Z)/16:0); PGP(18:1(9Z)/16:0); Palmityl-CoA; Phosphate; Pyrophosphate; Water

Description:
Cardiolipin (CL) is an important component of the inner mitochondrial membrane where it constitutes about 20% of the total lipid composition. It is essential for the optimal function of numerous enzymes that are involved in mitochondrial energy metabolism (Wikipedia). Cardiolipin biosynthesis occurs mainly in the mitochondria, but there also exists an alternative synthesis route for CDP-diacylglycerol that takes place in the endoplasmic reticulum. This second route may supplement this pathway. All membrane-localized enzymes are coloured dark green in the image. First, dihydroxyacetone phosphate (or glycerone phosphate) from glycolysis is used by the cytosolic enzyme glycerol-3-phosphate dehydrogenase [NAD(+)] to synthesize sn-glycerol 3-phosphate. Second, the mitochondrial outer membrane enzyme glycerol-3-phosphate acyltransferase esterifies an acyl-group to the sn-1 position of sn-glycerol 3-phosphate to form 1-acyl-sn-glycerol 3-phosphate (lysophosphatidic acid or LPA). Third, the enzyme 1-acyl-sn-glycerol-3-phosphate acyltransferase converts LPA into phosphatidic acid (PA or 1,2-diacyl-sn-glycerol 3-phosphate) by esterifying an acyl-group to the sn-2 position of the glycerol backbone. PA is then transferred to the inner mitochondrial membrane to continue cardiolipin synthesis. Fourth, magnesium-dependent phosphatidate cytidylyltransferase catalyzes the conversion of PA into CDP-diacylglycerol. Fifth, CDP-diacylglycerol--glycerol-3-phosphate 3-phosphatidyltransferase synthesizes phosphatidylglycerophosphate (PGP). Sixth, phosphatidylglycerophosphatase and protein-tyrosine phosphatase dephosphorylates PGP to form phosphatidylglycerol (PG). Last, cardiolipin synthase catalyzes the synthesis of cardiolipin by transferring a phosphatidyl group from a second CDP-diacylglycerol to PG. It requires a divalent metal cation cofactor.